# Arginine and proline metabolism - Haloplanus rubicundus CBA1113
KEGG pathway haj00330
Organism: Haloplanus rubicundus CBA1113 (Prokaryotes > Archaea > Methanobacteriota > Haloplanus)
The steps and any description are KEGG's general ones. This genome's genes are matched to them by orthology.
Class: Metabolism > Amino acid metabolism

Proline biosynthesis, glutamate => proline (module M00015, complete in this genome)
1. L-Glutamate => L-Glutamyl 5-phosphate. ATP + L-Glutamate <=> ADP + L-Glutamyl 5-phosphate (R00239, EC 2.7.2.11). Catalysed by glutamate 5-kinase: proB (DU500_11570).
2. L-Glutamyl 5-phosphate => L-Glutamate 5-semialdehyde. L-Glutamate 5-semialdehyde + Orthophosphate + NADP+ <=> L-Glutamyl 5-phosphate + NADPH + H+ (R03313, EC 1.2.1.41). Catalysed by glutamate-5-semialdehyde dehydrogenase: DU500_11565.
3. L-Glutamate 5-semialdehyde <=> (S)-1-Pyrroline-5-carboxylate. L-Glutamate 5-semialdehyde <=> (S)-1-Pyrroline-5-carboxylate + H2O (R03314). Non-enzymatic.
4. (S)-1-Pyrroline-5-carboxylate <=> L-Proline. L-Proline + NADP+ <=> (S)-1-Pyrroline-5-carboxylate + NADPH + H+ (R01251, EC 1.5.1.2). Catalysed by pyrroline-5-carboxylate reductase: proC (DU500_11575).

Proline metabolism (module M00972, partly present)
1. L-Ornithine <=> L-Glutamate 5-semialdehyde. Reaction R00667. No gene is listed for this step.
2. L-Glutamate 5-semialdehyde <=> (S)-1-Pyrroline-5-carboxylate. L-Glutamate 5-semialdehyde <=> (S)-1-Pyrroline-5-carboxylate + H2O (R03314). Non-enzymatic.
3. (S)-1-Pyrroline-5-carboxylate <=> L-Proline. L-Proline + NAD+ <=> (S)-1-Pyrroline-5-carboxylate + NADH + H+ (R01248, EC 1.5.1.2). Catalysed by pyrroline-5-carboxylate reductase: proC. Alternatively: Reaction R01251 (proC), as in step 4 of module M00015.
4. L-Proline => (S)-1-Pyrroline-5-carboxylate. L-Proline + Quinone <=> (S)-1-Pyrroline-5-carboxylate + Hydroquinone (R01253, EC 1.5.5.2). Catalysed by proline dehydrogenase: DU500_09715.

Polyamine biosynthesis, arginine => agmatine => putrescine => spermidine (module M00133, partly present)
1. L-Arginine => Agmatine. L-Arginine <=> Agmatine + CO2 (R00566, EC 4.1.1.19). Catalysed by arginine decarboxylase: DU500_14365.
2. Agmatine => Putrescine. Agmatine + H2O <=> Putrescine + Urea (R01157, EC 3.5.3.11). Catalysed by agmatinase: DU500_00205, speB (DU500_07920).
3. New starting compound: S-Adenosyl-L-methionine => S-Adenosylmethioninamine. Reaction R00178. No gene is listed for this step.
4. S-Adenosylmethioninamine + Putrescine => Spermidine. Reaction R01920. No gene is listed for this step.

Further reactions
  N4-Acetylaminobutanal => 4-Acetamidobutanoate. N4-Acetylaminobutanal + NAD+ + H2O <=> 4-Acetamidobutanoate + NADH + H+ (R05050, EC 1.2.1.3). Catalysed by aldehyde dehydrogenase (NAD+): DU500_09720.
  L-Arginine => L-Ornithine. L-Arginine + H2O <=> L-Ornithine + Urea (R00551, EC 3.5.3.1). Catalysed by arginase: rocF (DU500_13575).
  4-Guanidinobutanamide => 4-Guanidinobutanoate. 4-Guanidinobutanamide + H2O <=> 4-Guanidinobutanoate + Ammonia (R03180, EC 3.5.1.4). Catalysed by amidase: DU500_06370.
  4-Aminobutyraldehyde => 4-Aminobutanoate. 4-Aminobutyraldehyde + NADP+ + H2O <=> 4-Aminobutanoate + NADPH + H+ (R01986, EC 1.2.1.3). Catalysed by aldehyde dehydrogenase (NAD+): DU500_09720.
  4-Aminobutyraldehyde => 4-Aminobutanoate. 4-Aminobutyraldehyde + NAD+ + H2O <=> 4-Aminobutanoate + NADH + H+ (R02549, EC 1.2.1.3). Catalysed by aldehyde dehydrogenase (NAD+): DU500_09720.
  Creatinine <=> Creatine. Creatinine + H2O <=> Creatine (R01884, EC 3.5.2.10). Catalysed by creatinine amidohydrolase: DU500_01920, DU500_06330, DU500_13785.
  Creatinine => N-Methylhydantoin. Creatinine + H2O <=> N-Methylhydantoin + Ammonia (R02922, EC 3.5.4.21). Catalysed by cytosine/creatinine deaminase: DU500_08815.
  N-Methylhydantoin <=> N-Carbamoylsarcosine. ATP + N-Methylhydantoin + 2 H2O <=> ADP + Orthophosphate + N-Carbamoylsarcosine (R03187, EC 3.5.2.14). Catalysed by N-methylhydantoinase A: DU500_10285; N-methylhydantoinase B: DU500_10280.
  L-1-Pyrroline-3-hydroxy-5-carboxylate => Hydroxyproline. Hydroxyproline + NAD+ <=> L-1-Pyrroline-3-hydroxy-5-carboxylate + NADH + H+ (R03291, EC 1.5.1.2). Catalysed by pyrroline-5-carboxylate reductase: proC.
  L-1-Pyrroline-3-hydroxy-5-carboxylate => Hydroxyproline. Hydroxyproline + NADP+ <=> L-1-Pyrroline-3-hydroxy-5-carboxylate + NADPH + H+ (R03293, EC 1.5.1.2). Catalysed by pyrroline-5-carboxylate reductase: proC.
  L-erythro-4-Hydroxyglutamate => (4R)-4-Hydroxy-2-oxoglutarate. L-erythro-4-Hydroxyglutamate + 2-Oxoglutarate <=> (4R)-4-Hydroxy-2-oxoglutarate + L-Glutamate (R05052, EC 2.6.1.1). Catalysed by aspartate aminotransferase: DU500_07105, DU500_10895, DU500_12115.

Other genes on the map
  DU500_15060: TIGR00300 family protein [K28013; EC 4.3.1.12]

Modules complete in this genome
  Proline biosynthesis, glutamate => proline (M00015)
